photosynthesislightreactions in an organism or community that the file does not name
Subsystem of PlantCoreMetabolism v2.0.0 (cropsinsilico/tissue-specific-FBA-models), a genome-scale metabolic model of an organism or community that the file does not name. It holds 3 reactions.

- 2 PLASTOQUINONE [plastid] + 4 Photon [plastid] + 4 H+ [plastid] + 2 H2O [plastid] → 2 PLASTOQUINOL_1 [plastid] + 4 H+ [thylakoid] + OXYGEN-MOLECULE [plastid]. PSII-RXN:NIL (EC 1.10.3.-), no gene assigned.
- NADP + 2 Reduced_ferredoxins + H+ ⇌ NADPH + 2 Oxidized_ferredoxins in the plastid. 1.18.1.2-RXN:Ferredoxin--NADP(+) reductase, no gene assigned.
- Oxidized_ferredoxins + Photon + Plastocyanin_Reduced → Reduced_ferredoxins + Oxidized_Plastocyanins in the plastid. RXN-15479:NIL (EC 1.97.1.12), no gene assigned.